SRR9206144.asm1 (Gibbons-Lab/2021_microbiome_course_data): Transport, Outer Membrane
Organism: an organism or community that the file does not name
47 reactions and 7 genes.
The model file names no subsystems; reactions are grouped by the subsystem or pathway that their identifiers have in BiGG, VMH, KEGG or MetaCyc, so a group may be only a fragment of its pathway.

1. 2 5 diketo D gluconate transport via diffusion  extracellular to periplasm
   2,5-diketo-D-gluconate [extracellular space] <=> 2,5-diketo-D-gluconate [periplasm]

2. Ketogluconate transport via diffusion  extracellular to periplasm
   2-Dehydro-D-gluconate [extracellular space] <=> 2-Dehydro-D-gluconate [periplasm]

3. 3-methylbutanoic acid transport via diffusion (extracellular to periplasm)
   3-Methylbutanoic acid [extracellular space] <=> 3-Methylbutanoic acid [periplasm]

4. 4 Oxopentanoate transport via diffusion
   4 Oxopentanoate [extracellular space] <=> 4 Oxopentanoate [periplasm]

5. Ampicilin transport  extracellular
   Ampicillin [extracellular space] <=> Ampicillin [periplasm]

6. L Carnosine transport via diffusion  extracellular to periplasm
   L-Carnosine [extracellular space] <=> L-Carnosine [periplasm]

7. Chloramphenicol transport via TolC system
   Chloramphenicol [periplasm] + H+ [periplasm] => Chloramphenicol [extracellular space] + H+ [cytosol]
   Genes: k141_117_8 or (k141_10_22 and k141_151_33) or (k141_10_22 and k141_151_33 and k141_99_22)

8. Co transport via diffusion (extracellular to periplasm)
   Carbon monoxide [extracellular space] <=> Carbon monoxide [periplasm]
   Genes: none (spontaneous)

9. Doxorubicin transport via TolC system
   Doxorubicin [periplasm] + H+ [periplasm] => Doxorubicin [extracellular space] + H+ [cytosol]
   Genes: k141_10_22 and k141_151_33

10. Ferric-dicitrate transport via ton system (extracellular)
   Fe(III)dicitrate [extracellular space] + H+ [periplasm] => Fe(III)dicitrate [periplasm] + H+ [cytosol]
   Genes: k141_132_74

11. Fe-enterobactin transport via ton system (extracellular)
   Fe-enterobactin [extracellular space] + H+ [periplasm] => Fe-enterobactin [periplasm] + H+ [cytosol]
   Genes: k141_132_64

12. Fusidic acid transport via TolC system
   Fusidic acid [periplasm] + H+ [periplasm] => Fusidic acid [extracellular space] + H+ [cytosol]
   Genes: k141_10_22 and k141_151_33

13. Bicarbonate transport via diffusion (extracellular to periplasm)
   Bicarbonate [extracellular space] <=> Bicarbonate [periplasm]

14. Heptanoate transport via diffusion  extracellular to periplasm
   Heptanoate [extracellular space] => Heptanoate [periplasm]

15. Indole 3 acetate transport  exterior
   Indole 3 acetate [periplasm] <=> Indole 3 acetate [extracellular space]

16. Maltohexaose transport via diffusion (extracellular to periplasm) irreversible
   Maltohexaose [extracellular space] => Maltohexaose [periplasm]

17. MaltoseMaltotriose transport via diffusion (extracellular to periplasm) irreversible
   Maltose [extracellular space] => Maltose [periplasm]

18. 1-O-methyl-Beta-D-glucuronate via diffusion (extracellular)
   1-O-methyl-Beta-D-glucuronate [extracellular space] <=> 1-O-methyl-Beta-D-glucuronate [periplasm]

19. M xylene  outer membrane porin transport
   M-Xylene [extracellular space] <=> M-Xylene [periplasm]

20. Nitrogen exchange, diffusion (extra-organism to periplasm)
   Nitrogen [extracellular space] <=> Nitrogen [periplasm]

21. Phenylethanol transport difusion
   Phenylethyl alcohol [extracellular space] <=> Phenylethyl alcohol [periplasm]

22. 1  Phenyldecanoic acid transport via diffusion  extracellular to periplasm
   10 Phenyldecanoic acid [extracellular space] => 10 Phenyldecanoic acid [periplasm]

23. 7 Phenylheptanoic acid transport via diffusion  extracellular to periplasm
   7 Phenylheptanoic acid [extracellular space] => 7 Phenylheptanoic acid [periplasm]

24. 6 Phenylhexanoic transport via diffusion  extracellular to periplasm
   6 Phenylhexanoic acid [extracellular space] => 6 Phenylhexanoic acid [periplasm]

25. 9 Phenylnonanoic acid transport via diffusion  extracellular to periplasm
   9 Phenylnonanoic acid [extracellular space] => 9 Phenylnonanoic acid [periplasm]

26. 8 Phenyloctanoic acid transport via diffusion  extracellular to periplasm
   8 Phenyloctanoic acid [extracellular space] => 8 Phenyloctanoic acid [periplasm]

27. 5 Phenylvaleric acid transport via diffusion  extracellular to periplasm
   5 phenylvaleric acid [extracellular space] => 5 phenylvaleric acid [periplasm]

28. Propanol transport via diffusion (extracellular to periplasm)
   1-Propanol [extracellular space] <=> 1-Propanol [periplasm]

29. Pentanoate transport via diffusion (extracellular to periplasm)
   Pentanoate [extracellular space] <=> Pentanoate [periplasm]

30. P xylene  outer membrane porin transport
   P-methyltoluene [extracellular space] <=> P-methyltoluene [periplasm]

31. R 3 Hydroxy acid transport diffusion C50  extracellular to periplasm
   3 Hydroxypentanoic acid [periplasm] <=> 3 Hydroxypentanoic acid [extracellular space]

32. R 3 Hydroxy acid transport diffusion C70  extracellular to periplasm
   3 hydroxyheptanoic acid [periplasm] <=> 3 hydroxyheptanoic acid [extracellular space]

33. R 3 Hydroxyphenyl acid transport diffusion C100  extracellularperiplasm
   3 Hydroxy 10 phenyldecanoic acid [periplasm] <=> 3 Hydroxy 10 phenyldecanoic acid [extracellular space]

34. R 3 Hydroxyphenyl acid transport diffusion C50  extracellularperiplasm
   3 Hydroxy 5 phenylpentanoic acic [periplasm] <=> 3 Hydroxy 5 phenylpentanoic acic [extracellular space]

35. R 3 Hydroxyphenyl acid transport diffusion C60  extracellularperiplasm
   3 Hydroxy 6 phenylhexanoic acid [periplasm] <=> 3 Hydroxy 6 phenylhexanoic acid [extracellular space]

36. R 3 Hydroxyphenyl acid transport diffusion C70  extracellularperiplasm
   3 Hydroxy 7 phenylheptanoic acid [periplasm] <=> 3 Hydroxy 7 phenylheptanoic acid [extracellular space]

37. R 3 Hydroxyphenyl acid transport diffusion C80  extracellularperiplasm
   3 Hydroxy 8 phenyloctanoic acid [periplasm] <=> 3 Hydroxy 8 phenyloctanoic acid [extracellular space]

38. R 3 Hydroxyphenyl acid transport diffusion C90  extracellularperiplasm
   3 Hydroxy 9 phenylnonanoic acid [periplasm] <=> 3 Hydroxy 9 phenylnonanoic acid [extracellular space]

39. Salmochelin S4 Fe III transport via ton system extracellular
   H+ [periplasm] + Salmochelin-S4-Fe-III [extracellular space] => H+ [cytosol] + Salmochelin-S4-Fe-III [periplasm]
   Genes: k141_132_74

40. Siroheme ton dependend transport system  extracellular to periplasm
   H+ [periplasm] + Siroheme [extracellular space] => H+ [cytosol] + Siroheme [periplasm]
   Genes: k141_70_11

41. Trinitrotoluene transport via diffusion  extracellular to periplasm  irreversible
   2 4 6 Trinitrotoluene [extracellular space] => 2 4 6 Trinitrotoluene [periplasm]

42. Toluene  outer membrane porin transport
   Toluene [extracellular space] <=> Toluene [periplasm]

43. Tetracycline transport via TolC system
   H+ [periplasm] + Tetracycline [periplasm] => H+ [cytosol] + Tetracycline [extracellular space]
   Genes: k141_117_8 or (k141_10_22 and k141_151_33) or (k141_10_22 and k141_151_33 and k141_99_22)

44. Novobiocin transport via diffusion (extracellular to periplasm)
   Novobiocin [extracellular space] <=> Novobiocin [periplasm]
   Genes: none (spontaneous)

45. Novobiocin transport via TolC system
   H+ [periplasm] + Novobiocin [periplasm] => H+ [cytosol] + Novobiocin [extracellular space]
   Genes: k141_10_22 and k141_151_33

46. Protoheme transport irreversible out via diffusion (periplasm to extracellular)
   Protoheme [periplasm] => Protoheme [extracellular space]

47. Heme ton dependend transport system  extracellular to periplasm
   H+ [periplasm] + Protoheme [extracellular space] => H+ [cytosol] + Protoheme [periplasm]
   Genes: k141_70_11